Cardiolipin Biosynthesis CL(i-12:0/16:0/i-16:0/18:0) (SMP0235290)

Organism: Homo sapiens
Category: Metabolite Pathway / Metabolic

Reactions among these elements:
1. Dihydroxyacetone phosphate + NADH => Glycerol 3-phosphate + NAD; catalysed by Glycerol-3-phosphate dehydrogenase [NAD(+)], cytoplasmic (GPD1)
2. Isododecanoyl-CoA + Glycerol 3-phosphate => Coenzyme A + LysoPA(i-12:0/0:0); catalysed by Glycerol-3-phosphate acyltransferase (GPAM)

Proteins:
Glycerol-3-phosphate dehydrogenase [NAD(+)], cytoplasmic (GPD1, P21695); 1-Acyl-sn-glycerol-3-phosphate acyltransferase epsilon (AGPAT5, Q9NUQ2); Phosphatidate cytidylyltransferase 2 (CDS2, O95674); CDP-diacylglycerol--glycerol-3-phosphate 3-phosphatidyltransferase, mitochondrial (PGS1, Q32NB8); Phosphatidylglycerophosphatase and protein-tyrosine phosphatase 1 (PTPMT1, Q8WUK0); Cardiolipin synthase (CRLS1, Q9UJA2); Glycerol-3-phosphate acyltransferase

Genes in the diagram:
GPAM

Metabolites:
Coenzyme A; Cytidine monophosphate; Cytidine triphosphate; Dihydroxyacetone phosphate; Glycerol 3-phosphate; Hydrogen Ion; Isododecanoyl-CoA; LysoPA(i-12:0/0:0); NAD; NADH; PG(16:0/16:0); Phosphate; Pyrophosphate; Water

Description:
Cardiolipin (CL) is an important component of the inner mitochondrial membrane where it constitutes about 20% of the total lipid composition. It is essential for the optimal function of numerous enzymes that are involved in mitochondrial energy metabolism (Wikipedia). Cardiolipin biosynthesis occurs mainly in the mitochondria, but there also exists an alternative synthesis route for CDP-diacylglycerol that takes place in the endoplasmic reticulum. This second route may supplement this pathway. All membrane-localized enzymes are coloured dark green in the image. First, dihydroxyacetone phosphate (or glycerone phosphate) from glycolysis is used by the cytosolic enzyme glycerol-3-phosphate dehydrogenase [NAD(+)] to synthesize sn-glycerol 3-phosphate. Second, the mitochondrial outer membrane enzyme glycerol-3-phosphate acyltransferase esterifies an acyl-group to the sn-1 position of sn-glycerol 3-phosphate to form 1-acyl-sn-glycerol 3-phosphate (lysophosphatidic acid or LPA). Third, the enzyme 1-acyl-sn-glycerol-3-phosphate acyltransferase converts LPA into phosphatidic acid (PA or 1,2-diacyl-sn-glycerol 3-phosphate) by esterifying an acyl-group to the sn-2 position of the glycerol backbone. PA is then transferred to the inner mitochondrial membrane to continue cardiolipin synthesis. Fourth, magnesium-dependent phosphatidate cytidylyltransferase catalyzes the conversion of PA into CDP-diacylglycerol. Fifth, CDP-diacylglycerol--glycerol-3-phosphate 3-phosphatidyltransferase synthesizes phosphatidylglycerophosphate (PGP). Sixth, phosphatidylglycerophosphatase and protein-tyrosine phosphatase dephosphorylates PGP to form phosphatidylglycerol (PG). Last, cardiolipin synthase catalyzes the synthesis of cardiolipin by transferring a phosphatidyl group from a second CDP-diacylglycerol to PG. It requires a divalent metal cation cofactor.

References:
PMID 16678169, PMID 21173190, PMID 22409430, PMID 18238778, PMID 16460752, PMID 24549054, PMID 7772607, PMID 14702039, PMID 17974005